SRR9205657.asm1 (Gibbons-Lab/2021_microbiome_course_data): Secondary transporters
Organism: an organism or community that the file does not name
6 reactions and 7 genes.
The model file names no subsystems; reactions are grouped by the subsystem or pathway that their identifiers have in BiGG, VMH, KEGG or MetaCyc, so a group may be only a fragment of its pathway.

reaction | equation | compartment | EC | gene rule | PMID
ABG4t2 | 4-aminobenzoate-glutamate [extracellular space] + H+ [extracellular space] -> 4-aminobenzoate-glutamate [cytosol] + H+ [cytosol] | several | - | k141_2_21 | -
CAt6 | Calcium [cytosol] + Sodium [extracellular space] <-> Calcium [extracellular space] + Sodium [cytosol] | several | - | k141_162_37 | -
GALt2_3 | Beta D-Galactose [extracellular space] + H+ [extracellular space] -> Beta D-Galactose [cytosol] + H+ [cytosol] | several | - | - | -
NAt6 | H+ [extracellular space] + Sodium [extracellular space] -> H+ [cytosol] + Sodium [cytosol] | several | - | k141_119_43 or k141_126_5 or k141_65_61 | -
SBTt2: D sorbitol transport in via proton symport | H+ [extracellular space] + D-Sorbitol [extracellular space] -> H+ [cytosol] + D-Sorbitol [cytosol] | several | - | k141_29_46 | -
r2136: Major Facilitator(MFS) TCDB:2.A.1.14.6 | Sodium [extracellular space] + Phosphate [extracellular space] -> Sodium [cytosol] + Phosphate [cytosol] | several | - | k141_111_111 | -